One subsystem of Path2Models BMID000000141821, a genome-scale metabolic model of Salmonella schwarzengrund (strain CVM19633): 1 reaction and 1 gene.
The model assigns no subsystems; reactions are grouped by the KEGG pathway of their KEGG reaction, so a group may be only a fragment of its pathway. Arrows are two-way because the pipeline did not curate directions.

- H2O + phenylacetaldehyde + NAD(+) ⇌ 2 H(+) + NADH(2-) + phenylacetate in the intracellular. Phenylacetaldehyde:NAD+ oxidoreductase (EC 1.2.1.39, 1.2.1.5), encoded by SeSA_A3305.

Subsystem: Styrene degradation